RPMI_8226 (SysBioChalmers/EnzymeConstrained_humanModels): Pyrimidine metabolism
Organism: Homo sapiens
64 reactions and 55 genes.

1. HMR_4030, EC 2.7.4.6
   ADP + CTP ⇌ ATP + CDP  (mitochondria)
   Genes: NME1-NME2 or NME3 or NME4 or NME7 or NME6 or NME1 or NME2
   Evidence: PMID 132087

2. HMR_4670, EC 2.7.4.6
   ADP + dCTP ⇌ ATP + dCDP  (cytosol)
   Genes: NME1-NME2 or NME3 or NME4 or NME7 or NME6 or NME1 or NME2
   Evidence: PMID 11768308, 2546816, 2832402

3. HMR_4512, EC 2.7.4.14
   ADP + dCDP ⇌ ATP + dCMP  (cytosol)
   Genes: CMPK1
   Evidence: PMID 10462544, 11912132

4. HMR_4510, EC 3.1.3.5
   dCMP + H2O → deoxycytidine + Pi  (cytosol)
   Genes: NT5C2 or NT5C3A or NT5C or NT5C3B or RBAK or NT5M
   Evidence: PMID 11690631, 17405878, 6284244, 7999131

5. HMR_4513, EC 2.7.1.74
   ATP + deoxycytidine → ADP + dCMP + H+  (cytosol)
   Genes: DCK
   Evidence: PMID 12036920, 1657002, 213049, 8399394, 9342341, 9593124

6. HMR_4673, EC 2.7.4.6
   ADP + dUTP ⇌ ATP + dUDP  (cytosol)
   Genes: NME1-NME2 or NME3 or NME4 or NME7 or NME6 or NME1 or NME2
   Evidence: PMID 132087

7. HMR_4675, EC 2.7.4.6
   ATP + dUDP → ADP + dUTP  (mitochondria)
   Genes: NME1-NME2 or NME3 or NME4 or NME7 or NME6 or NME1 or NME2
   Evidence: PMID 132087

8. HMR_4643, EC 3.6.1.23, 3.6.1.19
   dUTP + H2O → dUMP + H+ + PPi  (mitochondria)
   Genes: ITPA or DUT
   Evidence: PMID 8631816

9. HMR_6621, EC 1.17.4.1
   dUTP + H2O + oxidized thioredoxin ⇌ thioredoxin + UTP  (mitochondria)
   Genes: (TXN2 or TXN) and RRM2B and RRM1 and RRM2
   Evidence: PMID 6997299, 8483833

10. Ribonucleoside-Diphosphate Reductase, EC 1.17.4.1
   thioredoxin + UTP ⇌ dUTP + H2O + mitooxidized thioredoxin  (mitochondria)
   Evidence: PMID 6997299, 8483833

11. HMR_6615, EC 2.7.4.6
   dADP + dTTP ⇌ dATP + dTDP  (mitochondria)
   Genes: NME1-NME2 or NME3 or NME4 or NME7 or NME6 or NME1 or NME2
   Evidence: PMID 3026468

12. HMR_6612, EC 2.7.4.9
   dADP + dTDP ⇌ dATP + dTMP  (mitochondria)
   Genes: DTYMK
   Evidence: PMID 8024690

13. HMR_4484, EC 3.1.3.5, 3.1.3.35
   dTMP + H2O → Pi + thymidine  (mitochondria)
   Genes: NT5C2 or NT5C3A or NT5C or NT5C3B or RBAK or NT5M
   Evidence: PMID 14235544, 15262124, 15990964

14. DTMP Kinase in Mitochondria, EC 2.7.4.12, 2.7.4.13, 2.7.4.9
   ATP + dTMP → ADP + dTDP  (mitochondria)
   Genes: DTYMK
   Evidence: PMID 17403938

15. HMR_6616, EC 2.7.4.6
   dADP + dTTP ⇌ dATP + dTDP  (nucleus)
   Genes: NME1-NME2 or NME3 or NME4 or NME7 or NME6 or NME1 or NME2
   Evidence: PMID 3026468

16. HMR_3931, EC 1.8.1.9
   H+ + NADPH + oxidized thioredoxin → NADP+ + thioredoxin  (cytosol)
   Genes: TXNRD2 or TXNRD3 or TXNRD1
   Evidence: PMID 10462449, 11060283, 15110392

17. HMR_4008, EC 2.7.4.14, 2.7.4.4
   ADP + UDP ⇌ ATP + UMP  (cytosol)
   Genes: CMPK1
   Evidence: PMID 10462544, 11912132, 132087, 7581800, 8867780

18. HMR_3970, EC 3.1.3.5
   H2O + UMP → Pi + uridine  (cytosol)
   Genes: NT5C2 or NT5C3A or NT5C or NT5C3B or NT5M

19. HMR_3969, EC 2.7.1.48
   ITP + uridine → H+ + IDP + UMP  (cytosol)
   Genes: UCK1 or UCK2

20. HMR_4579, EC 2.4.2.3
   Pi + uridine ⇌ ribose-1-phosphate + uracil  (cytosol)
   Genes: UPP1
   Evidence: PMID 8339277

21. HMR_4343, EC 2.4.2.9
   PRPP + uracil → PPi + UMP  (cytosol)
   Genes: UPRT

22. HMR_4345, EC 1.3.1.2
   5,6-Dihydrouracil + NADP+ ⇌ H+ + NADPH + uracil  (cytosol)
   Genes: DPYD
   Evidence: PMID 15450176, 8429016

23. HMR_5299, EC 2.7.1.48
   ATP + uridine → ADP + H+ + UMP  (cytosol)
   Genes: UCK1 or UCK2 or UCKL1
   Evidence: PMID 11306702, 9923963

24. HMR_5352, EC 2.7.1.48
   dUTP + uridine → dUDP + H+ + UMP  (cytosol)
   Genes: UCK1 or UCK2 or UCKL1
   Evidence: PMID 11306702, 11494055, 64250, 9923963

25. HMR_4034, EC 6.3.5.5
   2 ATP + glutamine + H2O + HCO3- → 2 ADP + carbamoyl-phosphate + glutamate + 2 H+ + Pi  (cytosol)
   Genes: CAD
   Evidence: PMID 2472341, 29209, 8089153

26. HMR_4050, EC 2.1.3.2
   H+ + N-carbamoyl-L-aspartate + Pi ⇌ aspartate + carbamoyl-phosphate  (cytosol)
   Genes: CAD
   Evidence: PMID 13319326, 29209

27. HMR_4036, EC 4.1.1.23
   H+ + orotidine-5-phosphate → CO2 + UMP  (cytosol)
   Genes: UMPS
   Evidence: PMID 856170, 8631878, 9042911

28. HMR_4059, EC 3.6.1.5, 3.6.1.6
   H2O + UDP → H+ + Pi + UMP  (endoplasmic reticulum)
   Genes: ENTPD2 or ENTPD1 or CANT1 or ENTPD5 or ENTPD8 or ENTPD4 or ENTPD6
   Evidence: PMID 10858452

29. HMR_4060, EC 3.6.1.5, 3.6.1.6
   H2O + UDP → H+ + Pi + UMP  (extracellular)
   Genes: ENTPD2 or ENTPD1 or CANT1 or ENTPD5 or ENTPD8 or ENTPD4 or ENTPD6
   Evidence: PMID 10858452

30. HMR_4127, EC 3.6.1.8, 3.6.1.9, 3.6.1.45
   H2O + UDP-glucose → glucose-1-phosphate + 2 H+ + UMP  (cytosol)
   Genes: NUDT14
   Evidence: PMID 11579996, 11946484, 12429023, 12846830, 1315502, 2822037, 2848456, 3001038, 4403504, 7532398, 7860751, 8001561

31. HMR_4177, EC 3.1.3.5
   CMP + H2O → cytidine + Pi  (cytosol)
   Genes: NT5C2 or NT5C3A or NT5C or NT5C3B or RBAK or NT5M
   Evidence: PMID 7479738

32. HMR_4182, EC 2.7.1.-
   cytidine + GTP → CMP + GDP + H+  (cytosol)
   Genes: FAM20B or FN3KRP or NOL9

33. HMR_4676, EC 2.7.1.48
   cytidine + dUTP → CMP + dUDP + H+  (cytosol)
   Genes: UCK1 or UCK2 or UCKL1
   Evidence: PMID 11306702, 9923963

34. HMR_4179, EC 3.1.3.5
   CMP + H2O → cytidine + Pi  (extracellular)
   Genes: NT5C2 or NT5C3A or NT5C or NT5C3B or RBAK or NT5M
   Evidence: PMID 7479738

35. HMR_4192, EC 3.6.1.5
   CTP + H2O → CDP + H+ + Pi  (extracellular)
   Genes: ENTPD1 or ENTPD8
   Evidence: PMID 15652174, 16752921, 17095758

36. HMR_4183, EC 3.6.1.5
   CDP + H2O → CMP + H+ + Pi  (extracellular)
   Genes: ENTPD1 or ENTPD8
   Evidence: PMID 15652174, 16752921, 17095758

37. HMR_4210, EC 2.7.1.40
   H+ + PEP + UDP → pyruvate + UTP  (cytosol)
   Genes: PKM
   Evidence: PMID 1009117, 7154942

38. HMR_6627, EC 2.7.1.40
   dTDP + H+ + PEP ⇌ dTTP + pyruvate  (cytosol)
   Genes: PKM
   Evidence: PMID 8967971, 10585400

39. HMR_6614, EC 2.7.4.6
   dADP + dTTP ⇌ dATP + dTDP  (cytosol)
   Genes: NME1-NME2 or NME3 or NME4 or NME7 or NME6 or NME1 or NME2
   Evidence: PMID 3026468

40. HMR_4635, EC 2.7.4.6
   ADP + dTTP ⇌ ATP + dTDP  (cytosol)
   Genes: NME1-NME2 or NME3 or NME4 or NME7 or NME6 or NME1 or NME2
   Evidence: PMID 132087

41. HMR_4637, EC 2.7.4.12, 2.7.4.9
   ADP + dTDP ⇌ ATP + dTMP  (cytosol)
   Genes: DTYMK
   Evidence: PMID 8845311

42. HMR_4056, EC 3.1.3.5, 3.1.3.35
   dTMP + H2O → Pi + thymidine  (cytosol)
   Genes: NT5C2 or NT5C3A or NT5C or NT5C3B or RBAK or NT5M
   Evidence: PMID 14235544, 15262124, 15990964

43. HMR_4485, EC 2.4.2.1, 2.4.2.4
   2-deoxy-D-ribose-1-phosphate + thymine ⇌ Pi + thymidine  (cytosol)
   Genes: TYMP or PNP
   Evidence: PMID 15262124, 15990964

44. HMR_4644, EC 2.1.1.45
   5,10-methylene-THF + dUMP ⇌ dihydrofolate + dTMP  (cytosol)
   Genes: TYMS
   Evidence: PMID 15375535, 15992031, 34155, 3567221, 8621617

45. HMR_4006, EC 2.7.4.6
   ADP + UTP ⇌ ATP + UDP  (cytosol)
   Genes: NME1-NME2 or NME3 or NME4 or NME7 or NME6 or NME1 or NME2
   Evidence: PMID 132087

46. HMR_4032, EC 6.3.4.2
   ATP + NH3 + UTP → ADP + CTP + H+ + Pi  (cytosol)
   Genes: CTPS2 or CTPS1
   Evidence: PMID 10064135, 7695960, 8365402, 932036

47. HMR_4028, EC 2.7.4.6
   ADP + CTP ⇌ ATP + CDP  (cytosol)
   Genes: NME1-NME2 or NME3 or NME4 or NME7 or NME6 or NME1 or NME2
   Evidence: PMID 132087

48. HMR_4194, EC 6.3.4.2
   ATP + glutamine + H2O + UTP → ADP + CTP + glutamate + 2 H+ + Pi  (cytosol)
   Genes: CTPS2 or CTPS1
   Evidence: PMID 16820675, 932036

49. HMR_4211, EC 3.6.1.19
   H2O + UTP → H+ + PPi + UMP  (extracellular)
   Genes: ITPA
   Evidence: PMID 15652174, 16752921, 17095758

50. HMR_4346, EC 3.5.2.2
   5,6-Dihydrouracil + H2O → 3-ureidopropionate + H+  (cytosol)
   Genes: DPYSL2
   Evidence: PMID 2827580

51. HMR_4470, EC 1.3.1.2
   H+ + NADH + thymine → dihydrothymine + NAD+  (cytosol)
   Genes: DPYD
   Evidence: PMID 1260500, 8615641

52. HMR_4471, EC 1.3.1.2
   H+ + NADH + thymine → dihydrothymine + NAD+  (mitochondria)
   Genes: DPYD
   Evidence: PMID 1260500, 8615641

53. HMR_4472, EC 1.3.1.2
   H+ + NADPH + thymine → dihydrothymine + NADP+  (cytosol)
   Genes: DPYD
   Evidence: PMID 15450176

54. HMR_4577, EC 2.4.2.10
   orotidine-5-phosphate + PPi ⇌ orotate + PRPP  (cytosol)
   Genes: UMPS
   Evidence: PMID 6338005

55. HMR_4575, EC 1.3.5.2, 1.3.1.14
   (S)-dihydroorotate [cytosol] + ubiquinone [mitochondria] ⇌ orotate [cytosol] + ubiquinol [mitochondria]
   Genes: DHODH
   Evidence: PMID 184741, 199900, 216313, 2540819, 3733756, 6186531, 7196415, 8925840, 9179295

56. HMR_4608, EC 3.5.2.3
   (S)-dihydroorotate + H2O ⇌ H+ + N-carbamoyl-L-aspartate  (cytosol)
   Genes: CAD
   Evidence: PMID 2903106, 4831620

57. HMR_6622, EC 1.17.4.1
   thioredoxin + UTP → dUTP + H2O + oxidized thioredoxin  (nucleus)
   Genes: (TXN2 or TXN) and RRM2B and RRM1 and RRM2
   Evidence: PMID 6997299, 8483833

58. HMR_6624, EC 2.7.1.21
   deoxyuridine + dGTP → dGDP + dUMP + H+  (mitochondria)
   Genes: TK2
   Evidence: PMID 11812127

59. HMR_8072
   2-deoxy-D-ribose-1-phosphate + H2O → deoxyribose + Pi  (cytosol)

60. 2-Deoxyguanosine 5-Triphosphate Pyrophosphohydrolase, EC 3.6.1.19
   H2O + dGTP ⇌ H+ + PPi + dGMP  (extracellular)
   Genes: ITPA
   Evidence: PMID 15652174, 16752921, 17095758

61. DTTP Nucleotidohydrolase, EC 3.6.1.39
   H2O + dTTP ⇌ H+ + Pi + dTDP  (extracellular)
   Genes: ENTPD1 or ENTPD8
   Evidence: PMID 1320895, 6097526, 6297538

62. DTDP Diphosphohydrolase, EC 3.6.1.5
   H2O + dTDP ⇌ H+ + Pi + dTMP  (extracellular)
   Genes: ENTPD1 or ENTPD8
   Evidence: PMID 15652174, 16752921, 17095758

63. HMR_4642, EC 3.1.3.-
   dUMP + H2O → deoxyuridine + Pi  (cytosol)
   Genes: NT5C or NT5M

64. HMR_6623, EC 2.7.1.21
   deoxyuridine + dGTP → dGDP + dUMP + H+  (cytosol)
   Genes: TK1
   Evidence: PMID 11812127

Genes: NME1-NME2, NME3, NME4, NME7, NME6, NME1, NME2, TXNRD2, TXNRD3, TXNRD1, UCK1, UCK2, NT5C2, NT5C3A, NT5C, NT5C3B, NT5M, CMPK1, CTPS2, CTPS1, CAD, UMPS, RBAK, ENTPD2, ENTPD1, CANT1, ENTPD5, ENTPD8, ENTPD4, ENTPD6, NUDT14, FAM20B, FN3KRP, NOL9, PKM, ITPA, UPRT, DPYD, DPYSL2, TYMP, PNP, DCK, UPP1, DHODH, DTYMK, DUT, TYMS, UCKL1, TXN2, TXN, RRM2B, RRM1, RRM2, TK1, TK2